Fatty Acid Degradation in Parabacteroides johnsonii
Subsystem of 387661.0 (lanl/friendlyNets), a genome-scale metabolic model of Parabacteroides johnsonii. It holds 8 reactions and 1 gene.
The model file names no subsystems; reactions are grouped by the subsystem or pathway that their identifiers have in BiGG, VMH, KEGG or MetaCyc, so a group may be only a fragment of its pathway.

1. Octanoyl-CoA:oxygen 2-oxidoreductase (rxn02679_c0), EC 1.3.3.6, 1.3.99.-, 1.3.99.13
   FAD + Octanoyl-CoA + H+ <-> FADH2 + (2E)-Octenoyl-CoA  (cytosol)
   Genes: UEA89154.1

2. Lauroyl-CoA:(acceptor) 2,3-oxidoreductase (rxn02720_c0), EC 1.3.3.6, 1.3.99.-, 1.3.99.13
   Lauroyl-CoA + FAD + H+ <-> (2E)-Dodecenoyl-CoA + FADH2  (cytosol)
   Genes: UEA89154.1

3. Decanoyl-CoA:(acceptor) 2,3-oxidoreductase (rxn03253_c0), EC 1.3.3.6, 1.3.99.-, 1.3.99.13
   Decanoyl-CoA + FAD + H+ <-> (2E)-Decenoyl-CoA + FADH2  (cytosol)
   Genes: UEA89154.1

4. Glutaryl-CoA:(acceptor) 2,3-oxidoreductase (decarboxylating) (rxn01802_c0), EC 1.3.99.7
   Glutaryl-CoA + FAD + H+ -> Crotonyl-CoA + CO2 + FADH2  (cytosol)
   Genes: UEA89154.1

5. Butanoyl-CoA:oxygen 2-oxidoreductase (rxn00872_c0), EC 1.3.3.6, 1.3.8.1, 1.3.99.-
   Crotonyl-CoA + FADH2 -> Butyryl-CoA + FAD + H+  (cytosol)
   Genes: UEA89154.1

6. Tetradecanoyl-CoA:(acceptor) 2,3-oxidoreductase (rxn02803_c0), EC 1.3.3.6, 1.3.99.-, 1.3.99.13
   FAD + H+ + Myristoyl-CoA <-> (2E)-Tetradecenoyl-CoA + FADH2  (cytosol)
   Genes: UEA89154.1

7. Palmitoyl-CoA:oxygen 2-oxidoreductase (rxn00946_c0), EC 1.3.3.6, 1.3.8.9, 1.3.99.-
   FAD + H+ + Palmitoyl-CoA <-> (2E)-Hexadecenoyl-CoA + FADH2  (cytosol)
   Genes: UEA89154.1

8. Hexanoyl-CoA:(acceptor) 2,3-oxidoreductase (rxn03251_c0), EC 1.3.3.6, 1.3.8.1, 1.3.99.-
   Hexanoyl-CoA + FAD + H+ <-> (2E)-Hexenoyl-CoA + FADH2  (cytosol)
   Genes: UEA89154.1